Published model iMM904: Transport, extracellular
Organism: Saccharomyces cerevisiae S288C
129 reactions and 94 genes.
The model file names no subsystems; reactions are grouped by the subsystem or pathway that their identifiers have in BiGG, VMH, KEGG or MetaCyc, so a group may be only a fragment of its pathway.

reaction | equation | compartment | EC | gene rule | PMID
2HBt2: 2 hydroxybutyrate cotransport with proton | 2 Hydroxybutyrate [extra_organism] + H [extra_organism] <-> 2 Hydroxybutyrate [cytosol] + H [cytosol] | several | - | - | -
2MBACt: 2 methylbutyl transport extracellular | 2 methylbutyl acetate [cytosol] -> 2 methylbutyl acetate [extra_organism] | several | - | - | -
2MBALDt: 2 Methylbutanal transport extracellular | 2 methylbutyraldehyde [cytosol] <-> 2 methylbutyraldehyde [extra_organism] | several | - | - | -
2MBTOHt: 2 methyl 1 butanol transport extracellular | 2 methyl 1 butanol [cytosol] <-> 2 methyl 1 butanol [extra_organism] | several | - | - | -
2MPPALt: 2 methylpropanal transport extracellular | 2 methylpropanal [cytosol] <-> 2 methylpropanal [extra_organism] | several | - | - | -
2PHETOHt: 2 phenylethanol reversible transport | 2 phenylethanol [extra_organism] <-> 2 phenylethanol [cytosol] | several | - | - | -
3C3HMPt: 2 Isopropylmalate transport diffusion | 3 Carboxy 3 hydroxy 4 methylpentanoate [cytosol] <-> 3 Carboxy 3 hydroxy 4 methylpentanoate [extra_organism] | several | - | - | -
3MBALDt: 3 methylbutanal transport extracellular | 3 Methylbutanal [cytosol] <-> 3 Methylbutanal [extra_organism] | several | - | - | -
3MOPt: 3mop reversible trasport | S 3 Methyl 2 oxopentanoate [extra_organism] <-> S 3 Methyl 2 oxopentanoate [cytosol] | several | - | - | -
5AOPt2: 5 Aminolevulinate transport in via proton symport | 5 Amino 4 oxopentanoate [extra_organism] + H [extra_organism] -> 5 Amino 4 oxopentanoate [cytosol] + H [cytosol] | several | - | UGA4 [YDL210W] | -
8AONNt2: 8 Amino 7 oxononanoate reversible transport via proton symport | 8 Amino 7 oxononanoate [extra_organism] + H [extra_organism] <-> 8 Amino 7 oxononanoate [cytosol] + H [cytosol] | several | - | BIO5 [YNR056C] | -
ABTt: L arabinitol transport via passive diffusion | L Arabinitol [extra_organism] <-> L Arabinitol [cytosol] | several | - | - | -
ABUTt2r: 4 aminobutyrate reversible transport in via proton symport | 4 Aminobutanoate [extra_organism] + H [extra_organism] <-> 4 Aminobutanoate [cytosol] + H [cytosol] | several | - | PUT4 [YOR348C] or UGA4 [YDL210W] | -
ACALDt: acetaldehyde reversible transport | Acetaldehyde [extra_organism] <-> Acetaldehyde [cytosol] | several | - | - | -
ACESt: acetic ester transport extracellular | Acetic ester [cytosol] -> Acetic ester [extra_organism] | several | - | - | -
ACt2r: acetate reversible transport via proton symport | Acetate [extra_organism] + H [extra_organism] <-> Acetate [cytosol] + H [cytosol] | several | - | BPH1 [YCR032W] | -
ACtr: acetate transporter | Acetate [extra_organism] <-> Acetate [cytosol] | several | - | ADY2 [YCR010C] | -
ADEt2: adenine transport in via proton symport | Adenine [extra_organism] + H [extra_organism] -> Adenine [cytosol] + H [cytosol] | several | - | FCY2 [YER056C] or FCY21 [YER060W] or YER060W-A [YER060W__A] or TPN1 [YGL186C] | -
ALAt2r: L alanine reversible transport via proton symport | L Alanine [extra_organism] + H [extra_organism] <-> L Alanine [cytosol] + H [cytosol] | several | - | GAP1 [YKR039W] or DIP5 [YPL265W] or AGP1 [YCL025C] or TAT2 [YOL020W] or PUT4 [YOR348C] | -
ALLTNti: allantoin irreversible uniport | Allantoin [extra_organism] -> Allantoin [cytosol] | several | - | DAL4 [YIR028W] | -
ALLTTti: allantoate irreversible uniport | Allantoate [extra_organism] -> Allantoate [cytosol] | several | - | DAL5 [YJR152W] | -
AMETt2: S adenosyl L methionine transport in via proton symport | S Adenosyl L methionine [extra_organism] + H [extra_organism] -> S Adenosyl L methionine [cytosol] + H [cytosol] | several | - | SAM3 [YPL274W] | -
ARAB_Dt: D arabinose reversible transport | D Arabinose [extra_organism] <-> D Arabinose [cytosol] | several | - | - | -
ARAB_Lt: L arabinoase extracellular transport | L Arabinose [extra_organism] <-> L Arabinose [cytosol] | several | - | - | -
ARGt2r: L arganine reversible transport via proton symport | L Arginine [extra_organism] + H [extra_organism] <-> L Arginine [cytosol] + H [cytosol] | several | - | GAP1 [YKR039W] or CAN1 [YEL063C] or ALP1 [YNL270C] | -
ATPS: ATPase cytosolic | ATP [cytosol] + H2O [cytosol] -> ADP [cytosol] + H [extra_organism] + Phosphate [cytosol] | several | 3.6.1.15, 3.6.1.3, 3.6.1.5 | (YCR024C-A [YCR024C__A] and YEL017C-A [YEL017C__A] and PMA1 [YGL008C]) or (YCR024C-A [YCR024C__A] and YEL017C-A [YEL017C__A] and PMA2 [YPL036W]) | -
BTNt2i: Biotin uptake | Biotin [extra_organism] + H [extra_organism] -> Biotin [cytosol] + H [cytosol] | several | - | VHT1 [YGR065C] | -
CHLt2: choline transport via proton symport | Choline [extra_organism] + H [extra_organism] -> Choline [cytosol] + H [cytosol] | several | - | HNM1 [YGL077C] | -
CITt2r: citrate reversible transport via symport | Citrate [extra_organism] + H [extra_organism] <-> Citrate [cytosol] + H [cytosol] | several | - | - | -
CO2t: CO2 transporter via diffusion | CO2 [extra_organism] <-> CO2 [cytosol] | several | - | - | -
CRNt: L carnitine reversible transport | L Carnitine [extra_organism] <-> L Carnitine [cytosol] | several | - | AGP2 [YBR132C] | -
CYSt2r: L cysteine reversible transport via proton symport | L Cysteine [extra_organism] + H [extra_organism] <-> L Cysteine [cytosol] + H [cytosol] | several | - | GAP1 [YKR039W] or GNP1 [YDR508C] or BAP2 [YBR068C] or BAP3 [YDR046C] or TAT1 [YBR069C] or TAT2 [YOL020W] | -
DADNt2: deoxyadenosine transport in via proton symport | Deoxyadenosine [extra_organism] + H [extra_organism] -> Deoxyadenosine [cytosol] + H [cytosol] | several | - | - | -
DANNt2: 7 8 Diaminononanoate reversible transport via proton symport | 7 8 Diaminononanoate [extra_organism] + H [extra_organism] <-> 7 8 Diaminononanoate [cytosol] + H [cytosol] | several | - | - | -
DCYTt2: deoxycytidine transport in via proton symport | Deoxycytidine [extra_organism] + H [extra_organism] -> Deoxycytidine [cytosol] + H [cytosol] | several | - | - | -
DGSNt2: deoxyguanosine transport in via proton symport | Deoxyguanosine [extra_organism] + H [extra_organism] -> Deoxyguanosine [cytosol] + H [cytosol] | several | - | - | -
DINSt2: deoxyinosine transport in via proton symport | Deoxyinosine [extra_organism] + H [extra_organism] -> Deoxyinosine [cytosol] + H [cytosol] | several | - | - | -
DTTPt: dTTP reversible uniport | dTTP [extra_organism] <-> dTTP [cytosol] | several | - | - | -
DURIt2: deoxyuridine transport in via proton symport | Deoxyuridine [extra_organism] + H [extra_organism] -> Deoxyuridine [cytosol] + H [cytosol] | several | - | - | -
D_LACt2: D lactate transport via proton symport | H [extra_organism] + D Lactate [extra_organism] <-> H [cytosol] + D Lactate [cytosol] | several | - | JEN1 [YKL217W] | -
EPISTt: episterol reversible transport | episterol [extra_organism] <-> episterol [cytosol] | several | - | AUS1 [YOR011W] or PDR11 [YIL013C] | -
ERGSTt: ergosterol reversible transport | Ergosterol [extra_organism] <-> Ergosterol [cytosol] | several | - | PDR11 [YIL013C] or AUS1 [YOR011W] | -
ETHAt: ethanolamine transport via diffusion extracellular | Ethanolamine [extra_organism] <-> Ethanolamine [cytosol] | several | - | - | -
ETOHt: ethanol reversible transport | Ethanol [extra_organism] <-> Ethanol [cytosol] | several | - | - | -
FE2t: iron II transport | Fe2 [extra_organism] -> Fe2 [cytosol] | several | - | FET4 [YMR319C] | -
FECOSTt: fecosterol reversible transport | fecosterol [extra_organism] <-> fecosterol [cytosol] | several | - | AUS1 [YOR011W] or PDR11 [YIL013C] | -
FORt: formate transport via diffusion | Formate [extra_organism] <-> Formate [cytosol] | several | - | - | -
FRUt2: D fructose transport in via proton symport | D Fructose [extra_organism] + H [extra_organism] -> D Fructose [cytosol] + H [cytosol] | several | - | HXT1 [YHR094C] or HXT10 [YFL011W] or HXT11 [YOL156W] or HXT13 [YEL069C] or HXT15 [YDL245C] or HXT16 [YJR158W] or HXT17 [YNR072W] or HXT2 [YMR011W] or HXT3 [YDR345C] or HXT4 [YHR092C] or HXT5 [YHR096C] or HXT6 [YDR343C] or HXT7 [YDR342C] or HXT8 [YJL214W] or HXT9 [YJL219W] | -
G3PCt: glycero 3 phosphocholine transport extracellular to cytosol | sn Glycero 3 phosphocholine [extra_organism] <-> sn Glycero 3 phosphocholine [cytosol] | several | - | GIT1 [YCR098C] | -
G3PIt: glycero 3 phospho 1 inositol transport extracellular to cytosol | sn Glycero 3 phospho 1 inositol [extra_organism] <-> sn Glycero 3 phospho 1 inositol [cytosol] | several | - | GIT1 [YCR098C] | -
GAM6Pt: D glucosamine 6 phosphate reversible uniport | D Glucosamine 6 phosphate [extra_organism] <-> D Glucosamine 6 phosphate [cytosol] | several | - | - | -
GCALDt: Glycoaldehydye reversible transport | Glycolaldehyde [extra_organism] <-> Glycolaldehyde [cytosol] | several | - | - | -
GLCt1: glucose transport uniport | D Glucose [extra_organism] -> D Glucose [cytosol] | several | - | HXT4 [YHR092C] or GAL2 [YLR081W] or HXT11 [YOL156W] or STL1 [YDR536W] or HXT1 [YHR094C] or HXT13 [YEL069C] or HXT15 [YDL245C] or HXT16 [YJR158W] or HXT10 [YFL011W] or HXT17 [YNR072W] or HXT2 [YMR011W] or HXT3 [YDR345C] or HXT5 [YHR096C] or HXT6 [YDR343C] or HXT7 [YDR342C] or HXT8 [YJL214W] or HXT9 [YJL219W] | -
GLNt2r: L glutamine reversible transport via proton symport | L Glutamine [extra_organism] + H [extra_organism] <-> L Glutamine [cytosol] + H [cytosol] | several | - | GAP1 [YKR039W] or AGP1 [YCL025C] or GNP1 [YDR508C] or DIP5 [YPL265W] | -
GLXt: glyoxylate transport | Glyoxylate [cytosol] <-> Glyoxylate [extra_organism] | several | - | - | -
GLYt2r: glycine reversible transport via proton symport | Glycine [extra_organism] + H [extra_organism] <-> Glycine [cytosol] + H [cytosol] | several | - | GAP1 [YKR039W] or TAT2 [YOL020W] or DIP5 [YPL265W] or PUT4 [YOR348C] | -
GSNt2: guanosine transport in via proton symport | Guanosine [extra_organism] + H [extra_organism] -> Guanosine [cytosol] + H [cytosol] | several | - | - | -
GTHOXti: oxidized glutathione irreversible uniport | Oxidized glutathione [extra_organism] -> Oxidized glutathione [cytosol] | several | - | - | -
GTHRDt2: glutathione transport | Reduced glutathione [extra_organism] -> Reduced glutathione [cytosol] | several | - | OPT1 [YJL212C] | -
GUAt2r: guanine reversible transport via proton symport | Guanine [extra_organism] + H [extra_organism] <-> Guanine [cytosol] + H [cytosol] | several | - | FCY2 [YER056C] or FCY21 [YER060W] or YER060W-A [YER060W__A] or TPN1 [YGL186C] | -
H2Ot: H2O transport via diffusion | H2O [extra_organism] <-> H2O [cytosol] | several | - | AQY1 [YPR192W] or AQY2 [YLL052C] | -
HDCAt: Hexadecanoate n C160 transport in via uniport | Hexadecanoate n C160 [extra_organism] -> Hexadecanoate n C160 [cytosol] | several | - | - | -
HDCEAt: hexadecenoate n C161 transport in via uniport | Hexadecenoate n C161 [extra_organism] -> Hexadecenoate n C161 [cytosol] | several | - | - | -
HXANt2r: hypoxanthine reversible transport via proton symport | H [extra_organism] + Hypoxanthine [extra_organism] <-> H [cytosol] + Hypoxanthine [cytosol] | several | - | - | -
IAMACt: Isoamyl acetate transport extracellular | isoamyl acetate [cytosol] -> isoamyl acetate [extra_organism] | several | - | - | -
IAMOHt: isoamyl alcohol transport extracellular | Isoamyl alcohol [cytosol] <-> Isoamyl alcohol [extra_organism] | several | - | - | -
IBUTACt: Isobutyl acetate transport extracellular | isobutyl acetate [cytosol] -> isobutyl acetate [extra_organism] | several | - | - | -
IBUTOHt: isobutyl alcohol transport extracellular | isobutyl alcohol [cytosol] <-> isobutyl alcohol [extra_organism] | several | - | - | -
IND3ETHt: Tryptophol transport extracellular | Indole 3 ethanol [cytosol] <-> Indole 3 ethanol [extra_organism] | several | - | - | -
Kt2r: potassium reversible transport via proton symport | H [extra_organism] + potassium [extra_organism] <-> H [cytosol] + potassium [cytosol] | several | - | - | -
LANOSTt: lanosterol reversible transport | Lanosterol [extra_organism] <-> Lanosterol [cytosol] | several | - | AUS1 [YOR011W] or PDR11 [YIL013C] | -
LYSt2r: L lysine reversible transport via proton symport | H [extra_organism] + L Lysine [extra_organism] <-> H [cytosol] + L Lysine [cytosol] | several | - | LYP1 [YNL268W] or GAP1 [YKR039W] | -
L_LACt2r: L lactate reversible transport via proton symport | H [extra_organism] + L Lactate [extra_organism] <-> H [cytosol] + L Lactate [cytosol] | several | - | JEN1 [YKL217W] | -
MALTt2: maltose transport in via proton symport | H [extra_organism] + Maltose [extra_organism] -> H [cytosol] + Maltose [cytosol] | several | - | MAL11 [YGR289C] or MAL31 [YBR298C] or MPH2 [YDL247W] or MPH3 [YJR160C] | -
MANt2: D mannose transport in via proton symport | H [extra_organism] + D Mannose [extra_organism] -> H [cytosol] + D Mannose [cytosol] | several | - | HXT1 [YHR094C] or HXT10 [YFL011W] or HXT11 [YOL156W] or HXT13 [YEL069C] or HXT15 [YDL245C] or HXT16 [YJR158W] or HXT17 [YNR072W] or HXT2 [YMR011W] or HXT3 [YDR345C] or HXT4 [YHR092C] or HXT5 [YHR096C] or HXT6 [YDR343C] or HXT7 [YDR342C] or HXT8 [YJL214W] or HXT9 [YJL219W] | -
MELIBt2: melibiose transport in via symport | H [extra_organism] + Melibiose [extra_organism] -> H [cytosol] + Melibiose [cytosol] | several | - | - | -
METt2r: L methionine reversible transport via proton symport | H [extra_organism] + L Methionine [extra_organism] <-> H [cytosol] + L Methionine [cytosol] | several | - | GAP1 [YKR039W] or AGP1 [YCL025C] or GNP1 [YDR508C] or BAP2 [YBR068C] or BAP3 [YDR046C] or MUP1 [YGR055W] or MUP3 [YHL036W] | -
MMETt2: S methylmethionine permease | H [extra_organism] + S Methyl L methionine [extra_organism] -> H [cytosol] + S Methyl L methionine [cytosol] | several | - | MMP1 [YLL061W] | -
NACt: Nicotinic acid transport | Nicotinate [extra_organism] <-> Nicotinate [cytosol] | several | - | TNA1 [YGR260W] | -
NADPt: NADP transporter | NADP+ [cytosol] <-> NADP+ [extra_organism] | several | - | - | -
NAt3_1: sodium proton antiporter HNA is 11 | H [extra_organism] + Sodium [cytosol] <-> H [cytosol] + Sodium [extra_organism] | several | - | NHA1 [YLR138W] | -
NFORTYRt: N N bisformyl dityrosine transport extracellular | N N bisformyl dityrosine [cytosol] -> N N bisformyl dityrosine [extra_organism] | several | - | DTR1 [YBR180W] | -
NH4t: ammonia reversible transport | Ammonium [extra_organism] <-> Ammonium [cytosol] | several | - | MEP1 [YGR121C] or MEP2 [YNL142W] or MEP3 [YPR138C] | -
NH4ti: ammonia transport efflux cytosol to extracellular | Ammonium [cytosol] -> Ammonium [extra_organism] | several | - | ATO3 [YDR384C] | -
NMNTP: nmntp | H [extra_organism] + NMN [extra_organism] -> H [cytosol] + NMN [cytosol] | several | - | - | -
O2t: o2 transport diffusion | O2 [extra_organism] <-> O2 [cytosol] | several | - | - | -
OAAt: Oxaloacetate transport | Oxaloacetate [cytosol] <-> Oxaloacetate [extra_organism] | several | 5.3.2.2 | - | -
OCDCAt: Octadecanoate n C180 transport in via uniport | octadecanoate n C180 [extra_organism] -> octadecanoate n C180 [cytosol] | several | - | - | -
OCDCEAt: Octadecenoate n C181 transport in via uniport | octadecenoate n C181 [extra_organism] -> octadecenoate n C181 [cytosol] | several | - | - | -
OCDCYAt: Octadecynoate n C182 transport in via uniport | octadecadienoate n C182 [extra_organism] -> octadecadienoate n C182 [cytosol] | several | - | - | -
ORNt2r: orntithine reversible transport in via proton symport | H [extra_organism] + Ornithine [extra_organism] <-> H [cytosol] + Ornithine [cytosol] | several | - | GAP1 [YKR039W] or CAN1 [YEL063C] | -
PACALDt: Phenylacetaldehyde transport extracellular | Phenylacetaldehyde [cytosol] <-> Phenylacetaldehyde [extra_organism] | several | - | - | -
PAPt: PAP reversible uniport | Adenosine 3 5 bisphosphate [extra_organism] <-> Adenosine 3 5 bisphosphate [cytosol] | several | - | - | -
PEPDt3: peptide transport in via proton symport | H [extra_organism] + peptide [extra_organism] -> H [cytosol] + peptide [cytosol] | several | - | PTR2 [YKR093W] | -
PHEACt: Phenethyl acetate transport extracellular | Phenethyl acetate [cytosol] -> Phenethyl acetate [extra_organism] | several | - | - | -
PIt2r: phosphate reversible transport via symport | H [extra_organism] + Phosphate [extra_organism] <-> H [cytosol] + Phosphate [cytosol] | several | - | PHO84 [YML123C] or PHO87 [YCR037C] or PHO89 [YBR296C] or PHO90 [YJL198W] or PHO91 [YNR013C] | -
PNTOt2: Pantothenate reversible transport via proton symport | H [extra_organism] + R Pantothenate [extra_organism] <-> H [cytosol] + R Pantothenate [cytosol] | several | - | FEN2 [YCR028C] | -
PROt2r: L proline reversible transport via proton symport | H [extra_organism] + L Proline [extra_organism] <-> H [cytosol] + L Proline [cytosol] | several | - | GAP1 [YKR039W] or PUT4 [YOR348C] | -
RIBt2: ribose transport in via proton symporter | H [extra_organism] + D Ribose [extra_organism] -> H [cytosol] + D Ribose [cytosol] | several | - | - | -
SBT_Dt: D sorbitol transport via passive diffusion | D Sorbitol [extra_organism] <-> D Sorbitol [cytosol] | several | - | - | -
SBT_Lt: L sorbitol transport via passive diffusion | L Sorbitol [extra_organism] <-> L Sorbitol [cytosol] | several | - | - | -
SO3ti: sulfite transport efflux cytosol to extracellular | Sulfite [cytosol] -> Sulfite [extra_organism] | several | - | SSU1 [YPL092W] | -
SO4ti: sulfate irreversible uniport | Sulfate [extra_organism] -> Sulfate [cytosol] | several | - | SUL1 [YBR294W] or SUL2 [YLR092W] or VSB1 [YGR125W] | -
SPRMt2i: spermine transport via proton antiport irreversible | H [cytosol] + Spermine [extra_organism] -> H [extra_organism] + Spermine [cytosol] | several | - | TPO1 [YLL028W] or TPO3 [YPR156C] or TPO4 [YOR273C] or TPO2 [YGR138C] | -
SRB_Lt: L sorbose reversible transport | L Sorbose [extra_organism] <-> L Sorbose [cytosol] | several | - | - | -
SUCCt2r: succinate transport via proton symport | H [extra_organism] + Succinate [extra_organism] <-> H [cytosol] + Succinate [cytosol] | several | - | - | -
SUCRt2: sucrose transport in via proton symport | H [extra_organism] + Sucrose [extra_organism] -> H [cytosol] + Sucrose [cytosol] | several | - | - | -
TAURt: taurine transport | Taurine [cytosol] <-> Taurine [extra_organism] | several | - | - | -
THMt2: Thiamine transport in via proton symport | H [extra_organism] + Thiamin [extra_organism] -> H [cytosol] + Thiamin [cytosol] | several | - | THI7 [YLR237W] or NRT1 [YOR071C] or THI72 [YOR192C] | -
THYMt3r: thymine reversible transport via proton antiport | H [extra_organism] + Thymine [cytosol] <-> H [cytosol] + Thymine [extra_organism] | several | - | - | -
TREt2: trehalose transport in via proton symporter | H [extra_organism] + Trehalose [extra_organism] -> H [cytosol] + Trehalose [cytosol] | several | - | - | -
TTDCAtr: fatty acid transport | tetradecanoate n C140 [extra_organism] <-> tetradecanoate n C140 [cytosol] | several | - | - | -
UREA2t2: urea reversible transport via proton symport 2 H | 2 H [extra_organism] + Urea [extra_organism] <-> 2 H [cytosol] + Urea [cytosol] | several | - | DUR3 [YHL016C] | -
URIt2: uridine transport in via proton symport | H [extra_organism] + Uridine [extra_organism] -> H [cytosol] + Uridine [cytosol] | several | - | FUI1 [YBL042C] or FUN26 [YAL022C] | -
XANt: xanthine reversible transport | Xanthine [extra_organism] <-> Xanthine [cytosol] | several | - | - | -
XTSNt2: xanthosine transport in via proton symport | H [extra_organism] + Xanthosine [extra_organism] -> H [cytosol] + Xanthosine [cytosol] | several | - | - | -
XYLTt: Xylitol transport via passive diffusion | Xylitol [extra_organism] <-> Xylitol [cytosol] | several | - | - | -
XYLt: D xylose reversible transport | D Xylose [extra_organism] <-> D Xylose [cytosol] | several | - | - | -
ZYMSTt: zymosterol reversible transport | zymosterol [extra_organism] <-> zymosterol [cytosol] | several | - | PDR11 [YIL013C] or AUS1 [YOR011W] | -
AKGMAL: alpha ketoglutaratemalate transporter | 2 Oxoglutarate [cytosol] + L Malate [extra_organism] <-> 2 Oxoglutarate [extra_organism] + L Malate [cytosol] | several | - | - | -
AKGt2r: 2 oxoglutarate reversible transport via symport | 2 Oxoglutarate [extra_organism] + H [extra_organism] <-> 2 Oxoglutarate [cytosol] + H [cytosol] | several | - | - | -
GLYCt: glycerol transport via channel | Glycerol [cytosol] <-> Glycerol [extra_organism] | several | - | FPS1 [YLL043W] | -
GLYCt2: glycerol transport via symport | Glycerol [extra_organism] + H [extra_organism] -> Glycerol [cytosol] + H [cytosol] | several | - | GUP1 [YGL084C] or GUP2 [YPL189W] | -
PTRCt3i: putrescine transport in via proton antiport irreversible | H [cytosol] + Putrescine [extra_organism] -> H [extra_organism] + Putrescine [cytosol] | several | - | TPO4 [YOR273C] or TPO1 [YLL028W] | -
PTRCtex2: putrescine excretion cytosol to extracellular | Putrescine [cytosol] -> Putrescine [extra_organism] | several | - | TPO5 [YKL174C] | -
PYRt: Pyruvate exchange diffusion | Pyruvate [cytosol] -> Pyruvate [extra_organism] | several | - | - | -
PYRt2: pyruvate transport in via proton symport | H [extra_organism] + Pyruvate [extra_organism] -> H [cytosol] + Pyruvate [cytosol] | several | - | JEN1 [YKL217W] | -
SPMDt3i: spermidine transport in via proton antiport | H [cytosol] + Spermidine [extra_organism] -> H [extra_organism] + Spermidine [cytosol] | several | - | TPO4 [YOR273C] or TPO1 [YLL028W] | -
SPMDtex2: spermidine excretion cytosol to extracellular | Spermidine [cytosol] -> Spermidine [extra_organism] | several | - | TPO5 [YKL174C] | -

Genes: UGA4, BIO5, PUT4, BPH1, ADY2, FCY2, FCY21, YER060W-A, TPN1, GAP1, DIP5, AGP1, TAT2, DAL4, DAL5, SAM3, CAN1, ALP1, YCR024C-A, YEL017C-A, PMA1, PMA2, VHT1, HNM1, AGP2, GNP1, BAP2, BAP3, TAT1, JEN1, AUS1, PDR11, FET4, HXT1, HXT10, HXT11, HXT13, HXT15, HXT16, HXT17, HXT2, HXT3, HXT4, HXT5, HXT6, HXT7, HXT8, HXT9, GIT1, GAL2, STL1, FPS1, GUP1, GUP2, OPT1, AQY1, AQY2, LYP1, MAL11, MAL31, MPH2, MPH3, MUP1, MUP3, MMP1, TNA1, NHA1, DTR1, MEP1, MEP2, MEP3, ATO3, PTR2, PHO84, PHO87, PHO89, PHO90, PHO91, FEN2, TPO4, TPO1, TPO5, SSU1, SUL1, SUL2, VSB1, TPO3, TPO2, THI7, NRT1, THI72, DUR3, FUI1, FUN26